Gut microbiome atlas model msp_1125: One carbon pool by folate
Organism: Eggerthella sp. CAG:368 (metagenomic species pangenome msp_1125)
11 reactions.
The model file names no subsystems; reactions are grouped by the subsystem or pathway that their identifiers have in BiGG, VMH, KEGG or MetaCyc, so a group may be only a fragment of its pathway.

reaction | equation | compartment | EC | gene rule | PMID
5,10-methylenetetrahydrofolate:NADP+ oxidoreductase | NADP + 5-10-Methylenetetrahydrofolate <-> NADPH + 5-10-Methenyltetrahydrofolate | cytosol | 1.5.1.5 | - | -
5,10-Methenyltetrahydrofolate 5-hydrolase(decyclizing) | H2O + 5-10-Methenyltetrahydrofolate <-> H+ + 10-Formyltetrahydrofolate | cytosol | 3.5.4.9, 6.3.4.3 | - | -
10-Formyltetrahydrofolate:L-methionyl-tRNA N-formyltransferase | 10-Formyltetrahydrofolate + L-Methionyl-tRNA -> H+ + Tetrahydrofolate + N-Formylmethionyl-tRNA | cytosol | 2.1.2.9 | - | -
Formate:tetrahydrofolate ligase (ADP-forming) | ATP + Formate + Tetrahydrofolate -> ADP + Phosphate + 10-Formyltetrahydrofolate | cytosol | 3.5.4.9, 6.3.4.3 | - | -
5,6,7,8-Tetrahydrofolate:NAD+ oxidoreductase | 2 NAD + Tetrahydrofolate <-> 2 NADH + 2 H+ + Folate | cytosol | 1.5.1.3 | - | -
S-Aminomethyldihydrolipoylprotein:(6S)-tetrahydrofolate | H2O + 5-10-Methenyltetrahydrofolate <-> H+ + 5-Formyltetrahydrofolate | cytosol | 2.1.2.10 | - | -
5-Formyltetrahydrofolate cyclo-ligase (ADP-forming) | ATP + 5-Formyltetrahydrofolate -> ADP + Phosphate + 5-10-Methenyltetrahydrofolate | cytosol | 6.3.3.2 | - | -
rxn03005 | H2O + 5-10-Methenyltetrahydrofolate + GAR -> 2 H+ + Tetrahydrofolate + N-Formyl-GAR | cytosol | 2.1.2.2 | - | -
5-Formyltetrahydrofolate:L-glutamate N-formiminotransferase | L-Glutamate + 5-Formyltetrahydrofolate -> H+ + Tetrahydrofolate + N-Formyl-L-glutamate | cytosol | 2.1.2.5 | - | -
5-Formiminotetrahydrofolate ammonia-lyase (cyclizing) | 2 H+ + 5-Formiminotetrahydrofolate -> NH3 + 5-10-Methenyltetrahydrofolate | cytosol | 4.3.1.4 | - | -
5-methyltetrahydrofolate:NAD+ oxidoreductase | NADH + H+ + 5-10-Methylenetetrahydrofolate -> NAD + 5-Methyltetrahydrofolate | cytosol | 1.5.1.20 | - | -